Peptide metabolism in Enterococcus faecalis TX1322
Subsystem of AGORA 1.03 Enterococcus faecalis TX1322, a genome-scale metabolic model of Enterococcus faecalis TX1322. It holds 18 reactions and 3 genes.

reaction | equation | compartment | EC | gene rule | PMID
Hydrolysis of L-alanyl-L-aspartate | L-alanyl-L-aspartate + Water ⇌ L-alanine + L-aspartate(1-) | cytosol | - | 525278.3.peg.1386 or 525278.3.peg.1817 or 525278.3.peg.901 or 525278.3.peg.901 | -
Hydrolysis of L-alanyl-L-glutamine | L-alanyl-L-glutamine + Water ⇌ L-alanine + L-glutamine | cytosol | - | 525278.3.peg.1386 or 525278.3.peg.1817 or 525278.3.peg.901 or 525278.3.peg.901 | -
Hydrolysis of L-alanyl-L-glutamate | L-alanyl-L-glutamate + Water ⇌ L-alanine + L-glutamate(1-) | cytosol | - | 525278.3.peg.1386 or 525278.3.peg.1817 or 525278.3.peg.901 or 525278.3.peg.901 | -
Hydrolysis of L-alanylglycine | L-alanylglycine + Water ⇌ L-alanine + Glycine | cytosol | - | 525278.3.peg.1386 or 525278.3.peg.1817 or 525278.3.peg.901 or 525278.3.peg.901 | -
Hydrolysis of L-alanyl-L-histidine | L-alanyl-L-histidine + Water ⇌ L-alanine + L-histidine | cytosol | - | 525278.3.peg.1386 or 525278.3.peg.1817 or 525278.3.peg.901 or 525278.3.peg.901 | -
Hydrolysis of L-alanyl-L-leucine | L-alanyl-L-leucine + Water ⇌ L-alanine + L-leucine | cytosol | - | 525278.3.peg.1386 or 525278.3.peg.1817 or 525278.3.peg.901 or 525278.3.peg.901 | -
Hydrolysis of L-alanyl-L-threonine | L-alanyl-L-threonine + Water ⇌ L-alanine + L-threonine | cytosol | - | 525278.3.peg.1386 or 525278.3.peg.1817 or 525278.3.peg.901 or 525278.3.peg.901 | -
Hydrolysis of L-methionyl-L-alanine | Water + L-methionyl-L-alanine ⇌ L-alanine + L-methionine | cytosol | - | 525278.3.peg.1386 or 525278.3.peg.1817 or 525278.3.peg.901 or 525278.3.peg.901 | -
Hydrolysis of Glycyl-L-methionine | Glycyl-L-methionine + Water ⇌ Glycine + L-methionine | cytosol | - | 525278.3.peg.1386 or 525278.3.peg.1817 or 525278.3.peg.901 or 525278.3.peg.901 | -
Hydrolysis of Glycyl-L-asparagine | Glycyl-L-asparagine + Water ⇌ L-asparagine + Glycine | cytosol | - | 525278.3.peg.1386 or 525278.3.peg.1817 or 525278.3.peg.901 or 525278.3.peg.901 | -
Hydrolysis of Glycyl-L-aspartate | Glycyl-L-aspartate + Water ⇌ L-aspartate(1-) + Glycine | cytosol | - | 525278.3.peg.1386 or 525278.3.peg.1817 or 525278.3.peg.901 or 525278.3.peg.901 | -
Hydrolysis of Glycyl-L-glutamine | Glycyl-L-glutamine + Water ⇌ L-glutamine + Glycine | cytosol | - | 525278.3.peg.1386 or 525278.3.peg.1817 or 525278.3.peg.901 or 525278.3.peg.901 | -
Hydrolysis of Glycyl-L-glutamate | Glycyl-L-glutamate + Water ⇌ L-glutamate(1-) + Glycine | cytosol | - | 525278.3.peg.1386 or 525278.3.peg.1817 or 525278.3.peg.901 or 525278.3.peg.901 | -
Hydrolysis of Glycylleucine | Glycylleucine + Water ⇌ Glycine + L-leucine | cytosol | 3.4.11.2 | 525278.3.peg.1386 or 525278.3.peg.1817 or 525278.3.peg.901 or 525278.3.peg.901 | -
Hydrolysis of Glycylphenylalanine | Glycylphenylalanine + Water ⇌ Glycine + L-phenylalanine | cytosol | 3.4.11.2, 3.4.13 | 525278.3.peg.1386 or 525278.3.peg.1817 or 525278.3.peg.901 or 525278.3.peg.901 | -
Hydrolysis of Prolylglycine | Glycylproline + Water ⇌ Glycine + L-proline | cytosol | 3.4.13.18 | 525278.3.peg.1386 or 525278.3.peg.1817 or 525278.3.peg.901 or 525278.3.peg.901 | -
Hydrolysis of Glycyl-L-tyrosine | Glycyl-L-tyrosine + Water ⇌ Glycine + L-tyrosine | cytosol | - | 525278.3.peg.1386 or 525278.3.peg.1817 or 525278.3.peg.901 or 525278.3.peg.901 | -
Gly-Cys aminopeptidase | Gly-Cys + Water → L-cysteine + Glycine | cytosol | - | 525278.3.peg.1386 or 525278.3.peg.1817 or 525278.3.peg.901 or 525278.3.peg.901 | -

Genes: 525278.3.peg.1386, 525278.3.peg.1817, 525278.3.peg.901